Exchange and demand reactions in an organism or community that the file does not name
Subsystem of 1114_or_mb1_mdr_rdr_dp_mb2_lib_bz_fix (JorgeAEP/JorgeEspejel_MasterThesis), a genome-scale metabolic model of an organism or community that the file does not name. It holds 239 reactions.

Boundary reactions, extracellular space, both ways: (R)-Propane-1,2-diol; (S)-Propane-1,2-diol; 1,4-alpha-D-glucan; 3,4-Dihydroxyphenylacetaldehyde; 3 Hydroxy 4 acetylthiobutanoic acid; Trans 4 Hydroxy L proline; 5-Dehydro-D-gluconate; 6 acetylthiohexanoic acid; 6-Phospho-D-gluconate; L-alanine-D-glutamate-meso-2,6-diaminoheptanedioate-D-alanine; L-alanine-L-glutamate; Alpha L Arabinan; 3 hydroxynonanoic acid; 4-aminobenzoate-glutamate; L Arabinitol; L Arabinitol; Acetaldehyde; N-Acetyl-D-glucosamine; N-Acetyl-D-mannosamine; N-Acetylneuraminate; R Acetoin; Acetamide; Adenosine; Agmatine; Ala L asp L; Ala L glu L; D-Alanine; L-Alanine; L alaninylhistidine; L alaninylleucine; L alaninylthreonine; L alaninyltryptophan; AMP; N-Acetyl-D-glucosamine(anhydrous)N-Acetylmuramic acid; D Arabinose; L-Arabinose; Alpha-L-Arabinan (3 subunits); Arbutin 6-phosphate; Arbutin; L-Arginine; L-Asparagine; L-Aspartate; Biotin; Butanesulfonate; Butanesulfonate; Benzoate; Calcium; L-Carnosine; Cadmium; Cellobiose; Cys Gly; Choline; Choline sulfate; Citrate; Chloride; CMP; CO2; Carbon monoxide; Co2+; Cytosine; Copper; Cu+; Hydrogen cyanide; L-Cysteine; Deoxyadenosine; DAMP; Decanoate (n-C10:0); DCMP; Deoxycytidine; DGMP; Deoxyguanosine; DIMP C10H12N4O7P; Deoxyinosine; Dimethyl sulfone; Dopamine; Deoxyribose; DTMP; DUMP; Deoxyuridine; Enterochelin; Ethanolamine; Ethanesulfonate; Ethanesulfonate; Fe2+; Iron (Fe3+); Fe(III)dicitrate; Ferrypyoverdine P putida KT2440 specific; Formamide; D-Fructose; Sn-Glycero-3-phosphocholine; Sn-Glycero-3-phosphoethanolamine; Beta D-Galactose; D-Galactose; D-Galactarate; Galactomannan(n=4 repeat units mannose, alpha-1,4 man); Galactomannan(n=6 repeat units mannose, alpha-1,4 man); Galactitol; D-Glucosamine; D-Glucose; Alpha D-glucose; Glucomannan (n=4 repeat units, glc beta-1,4 man); Glucomannan (n=6 repeat units, glc beta-1,4 man); L-Glutamine; L-Glutamate; Beta-1,3/1,4-glucan (Barley, n=4, Glc beta1->3,4 Glc); Beta-1,3/1,4-glucan (Barley, n=6, Glc beta1->3,4 Glc); Gly asn L; Gly asp L; Glycine; Gly glu L; Gly pro L C7H12N2O3; D-Glyceraldehyde; Glycine betaine; Glycerol 3-phosphate; Glycerol; L glycinylglutamine; L glycinylglutamate; Glycylglycine; L Glycinylmethionine; Glycylphenylalanine; L glycinylserine; GMP; Guanosine; Reduced glutathione; Hydrogen peroxide; H2O; Hydrogen sulfide; H+; Bicarbonate; Hexanesulfonate; L-Histidine; L histidinylglycine; L histidinylhistidine; L-Homoserine; Hexanoate (n-C6:0); Indole 3 acetaldehyde; L-Isoleucine; IMP; Indole 3 acetate; Indole; Myo-Inositol; Inosine; Isethionic acid; Iron bound extracellular staphyloferrin A; Iron bound extracellular staphyloferrin B; Isethionate; Potassium; Lactose; L-Leucine; Leucylleucine.
Boundary reactions, extracellular space, both ways: Lipoate; Laminaribiose; Linoleic acid (all cis C18:2) n-6; L-Lysine; Maltose; Maltoheptaose; Maltohexaose; Maltotriose; Maltotetraose; D-Mannose 1-phosphate; D-Mannose; Mannotetraose; Melibiose; Met L ala L C8H16N2O3S; D-Methionine; L-Methionine; L Methionine S oxide; Magnesium; Manganese; D-Mannitol; Molybdate; Methanesulfonate; Sodium; Ammonium; Nickel; Nitrite; Nitrate; O2; Octanoate (n-C8:0); Ornithine; Phenylacetaldehyde; Phenylethyl alcohol; Phenethylamine; Pentanesulfonate; L-Phenylalanine; 10 Phenyldecanoic acid; Protoheme; 9 Phenylnonanoic acid; Phosphate; L-Proline; L-Prolinylglycine; Proline-histidine-glutamine tripeptide; Putrescine; Petroselaidic acid; Pyoverdine P putida specific; Quinate; Raffinose; D-Ribose; L-Rhamnose; Salmochelin-S4; Salmochelin-S4-Fe-III; D-Sorbitol; Selenate; L-Serine; Serine-glutamine-glycine tripeptide; Shikimate; Selenite; Sulfite; Sulfate; Spermidine; Staphyloferrin A; Staphyloferrin B; Succinate; Sucrose; Sulfoacetate; Sulfoacetate; Taurine; Thiocyanate; Tetrathionate; Thiamin; L-Threonine; Thymidine; Trehalose; L-Tryptophan; Thiosulfate; L-Tyrosine; UMP; Uridine; L-Valine; Xanthosine 5'-phosphate; Xanthosine; Xylotriose; D-Xylose; Xylan (4 backbone units, 1 glcur side chain); Xylobiose; Zinc.
Boundary reactions, cytosol, leaves the system: Heme O C49H56FeN4O5; Lipoate (protein bound); Siroheme.